Aminobenzoate degradation in Gardnerella vaginalis
Subsystem of 2702.526 (emmamglass/bacterialvaginosis_interactions), a genome-scale metabolic model of Gardnerella vaginalis. It holds 3 reactions and 3 genes.
The model file names no subsystems; reactions are grouped by the subsystem or pathway that their identifiers have in BiGG, VMH, KEGG or MetaCyc, so a group may be only a fragment of its pathway.
The model names genes by KEGG entries, such as lagg:B0E33_10030. These are probably homologs, not this organism's own genes.

1. Acylamide aminohydrolase, EC 3.5.1.4
   Benzamide + H2O => Benzoate + NH3  (cytosol)
   Genes: lagg:B0E33_10030 or vei:Veis_0353

2. nitrosobenzene:NADP+ oxidoreductase, EC 1.7.1.-
   Nitrobenzol + NADPH + H+ <=> Nitrosobenzene + H2O + NADP  (cytosol)
   Genes: ag:AAK26512

3. hydroxylaminobenzene:NADP+ oxidoreductase, EC 1.7.1.-
   NADPH + H+ + Nitrosobenzene <=> N-Hydroxyarylamine + NADP  (cytosol)
   Genes: ag:AAK26512